Carbon fixation pathways in prokaryotes - Sphingomonas sp. MS122
KEGG pathway spms00720
Organism: Sphingomonas sp. MS122 (Prokaryotes > Bacteria > Alphaproteobacteria > Sphingomonas)
The steps and any description are KEGG's general ones. This genome's genes are matched to them by orthology.
Only part of this genome's gene assignments is listed here.
Class: Metabolism > Energy metabolism

Carbon fixation is an important pathway for autotrophs living in various environments. Plants and cyanobacteria fix CO2 as organic compounds using solar energy mainly by the reductive pentose phosphate cycle (also called Calvin cycle, Calvin-Benson cycle, or Calvin-Benson-Bassham cycle). There are, at least, five additional carbon fixation pathways known to exist in autotrophic bacteria and archaea, which differ in reducing compounds, energy source, and oxygen sensitivity of enzymes. (i) The reductive citric acid cycle (Arnon-Buchanan cycle) is found in microaerophiles and anaerobes, such as green sulfur bacteria. In one complete turn of this cycle, four molecules of CO2 are fixed by the enzymes that are sensitive to oxygen, resulting in the production of one molecule of oxaloacetate, which is itself an intermediate of the cycle. (ii) The reductive acetyl-CoA pathway (Wood-Ljungdahl pathway) is found in strictly anaerobic bacteria and archaea (Proteobacteria, Planctomycetes, Spirochaetes, and Euryarchaeota), some of which are methane-forming. A bifunctional enzyme, carbon monoxide dehydrogenase/acetyl-CoA synthase, catalyzes the reactions from CO2 to CO and from CO2 to a methyl group, and then to generate acetyl-CoA. (iii) The 3-hydroxypropionate bicycle is found in some green non-sulphur bacteria of the family Chloroflexaceae. In one complete turn of this bicycle, three molecules of bicarbonate are converted into one molecule of pyruvate. In addition, this bicycle provides the secondary benefit of useful intermediates for biosynthesis: acetyl-CoA, glyoxylate, and succinyl-CoA. (iv) The hydroxypropionate-hydroxybutyrate cycle is found in aerobic Crenarchaeota, Acidianus, Metallosphaera, and Sulfolobales. Some of the intermediates and the carboxylation reactions are the same as in the 3-hydroxypropionate bicycle. One complete turn of this cycle generates two molecules of acetyl-CoA, one of which is reutilized in the the cycle and the other is removed for cell material biosynthesis. (v) The dicarboxylate-hydroxybutyrate cycle was named after its intermediates: succinate (a kind of dicarboxylate) and hydroxybutyrate. This cycle has been found only in Ignicoccus hospitals, a strictly anaerobic hyperthermophilic archaea. Recent genome study suggests that this cycle may exist in Desulfurococcales (to which Ignicoccus belongs) and Thermoproteales (a taxon close to the origin of archaea). The first half of the cycle, from acetyl-CoA to succinate-CoA, corresponds to the reductive citric acid cycle and the latter half of the cycle, from succinate-CoA to two molecules of acetyl-CoA, corresponds to the hydroxypropionate-hydroxybutyrate cycle.

## Reactions
Acetyl-CoA => Malonyl-CoA. ATP + Acetyl-CoA + HCO3- <=> ADP + Orthophosphate + Malonyl-CoA (R00742, EC 6.4.1.2). Catalysed by acetyl-CoA carboxylase, biotin carboxylase subunit: accC (ACO227_16040); acetyl-CoA carboxylase carboxyl transferase subunit beta: accD (ACO227_15770); acetyl-CoA carboxylase biotin carboxyl carrier protein: accB (ACO227_16035).
(R)-Methylmalonyl-CoA <=> Succinyl-CoA (R00833, EC 5.4.99.2). Catalysed by methylmalonyl-CoA mutase: scpA (ACO227_13315).
Succinate <=> Fumarate. Quinone + Succinate <=> Hydroquinone + Fumarate (R02164, EC 1.3.5.1). Catalysed by succinate dehydrogenase flavoprotein subunit: sdhA (ACO227_01190); succinate dehydrogenase membrane anchor subunit: sdhD (ACO227_01185).
Fumarate <=> (S)-Malate. (S)-Malate <=> Fumarate + H2O (R01082, EC 4.2.1.2). Catalysed by fumarate hydratase, class II: fumC (ACO227_00470).
Pyruvate => Phosphoenolpyruvate. ATP + Pyruvate + Orthophosphate <=> AMP + Phosphoenolpyruvate + Diphosphate (R00206, EC 2.7.9.1). Catalysed by pyruvate, orthophosphate dikinase: ppdK (ACO227_10245).
Phosphoenolpyruvate => Oxaloacetate. Orthophosphate + Oxaloacetate <=> H2O + Phosphoenolpyruvate + CO2 (R00345, EC 4.1.1.31). Catalysed by phosphoenolpyruvate carboxylase: ppc (ACO227_08725).
Oxaloacetate => (S)-Malate. (S)-Malate + NAD+ <=> Oxaloacetate + NADH + H+ (R00342, EC 1.1.1.37). Catalysed by malate dehydrogenase: mdh (ACO227_01245).
Succinate => Succinyl-CoA. ATP + Succinate + CoA <=> ADP + Orthophosphate + Succinyl-CoA (R00405, EC 6.2.1.5). Catalysed by succinyl-CoA synthetase alpha subunit: sucD (ACO227_01255); succinyl-CoA synthetase beta subunit: sucC (ACO227_06975).
2-Oxoglutarate => Isocitrate. Isocitrate + NADP+ <=> 2-Oxoglutarate + CO2 + NADPH + H+ (R00267, EC 1.1.1.42). Catalysed by isocitrate dehydrogenase: ACO227_15525.
Acetate => Acetyl-CoA. ATP + Acetate + CoA <=> AMP + Diphosphate + Acetyl-CoA (R00235, EC 6.2.1.1). Catalysed by acetyl-CoA synthetase: acs (ACO227_01100).
